"Amino sugar and nucleotide sugar metabolism" in an organism or community that the file does not name
Subsystem of iPfu, Genome-scale metabolic model of Pyrococcus furiosus Strain DSM 3638 (zhanglab/GEM-iPfu), a genome-scale metabolic model of an organism or community that the file does not name. It holds 6 reactions and 6 genes.

1. GTP:alpha-D-mannose-1-phosphate guanylyltransferase, EC 2.7.7.13
   GTP + D-Mannose 1-phosphate => Diphosphate + GDP-D-mannose  (cytosol)
   Genes: PF0589
   Evidence: PMID 26290359
   Note: "An identified enzyme has been reported in Pyrococcus horikoshii , with the bifunctional function of phosphomannose isomerase (PMI) and sugar-1-phosphate nucleotidylyltransferase (Sugar-1-P NTase) activities. The reaction of PMI make conversion between M6P and FbP, and capable of catalyzing Man-6-P and none of other sugar-6-phosphate molecules. The Sugar-1P NTase exhibit the activity of Man-1-P GTase (the substrate is Man-1-P and cofactor is GTP); while it also can catalyze glucose-1-phosphate (Glc-1-P) and glucosamine-1-phosphate (GlcN-1-P) in addition to Man-1-P, and using GTP or dGTP. The r

2. UDP-D-glucuronate carboxy-lyase (UDP-D-xylose-forming), EC 4.1.1.35
   UDP-D-glucuronate <=> CO2 + UDP-D-xylose  (cytosol)
   Genes: PF1357

3. D-mannose-6-phosphate aldose-ketose-isomerase, Phosphomannose isomerase (PMI), EC 5.3.1.8
   D-Mannose 6-phosphate <=> D-Fructose 6-phosphate (F6P)  (cytosol)
   Genes: PF0589
   Evidence: PMID 26290359
   Note: "An identified enzyme has been reported in Pyrococcus horikoshii, with the bifunctional function of phosphomannose isomerase (PMI) and sugar-1-phosphate nucleotidylyltransferase (Sugar-1-P NTase) activities. The reaction of PMI make conversion between M6P and FbP, and capable of catalyzing Man-6-P and none of other sugar-6-phosphate molecules. The Sugar-1P NTase exhibit the activity of Man-1-P GTase (the substrate is Man-1-P and cofactor is GTP); while it also can catalyze glucose-1-phosphate (Glc-1-P) and glucosamine-1-phosphate (GlcN-1-P) in addition to Man-1-P, and using GTP or dGTP. The re

4. D-Glucosamine 1-phosphate 1,6-phosphomutase, EC 5.4.2.10
   D-Glucosamine 1-phosphate <=> D-Glucosamine 6-phosphate  (cytosol)
   Genes: PF0861 or PF0588

5. Acetyl-CoA:D-glucosamine-1-phosphate N-acetyltransferase, EC 2.3.1.157
   Acetyl-CoA (AcCoA) + D-Glucosamine 1-phosphate <=> Coenzyme A (CoA) + N-Acetyl-D-glucosamine 1-phosphate  (cytosol)
   Genes: PF0235

6. GDP-4-amino-4,6-dideoxy-alpha-D-mannose:2-oxoglutarate aminotransferase, EC 2.6.1.102
   2-Oxoglutarate (Akg) + GDP-4-amino-4,6-dideoxy-alpha-D-mannose <=> L-Glutamic acid (Glu-L) + GDP-4-dehydro-6-deoxy-D-mannose  (cytosol)
   Genes: PF0767

Genes: PF0589, PF1357, PF0861, PF0588, PF0235, PF0767